One subsystem of Lreu_ca_gp_standardlized (Lactobacillus_reuteri_MM41A_GEM), a genome-scale metabolic model of Limosilactobacillus reuteri: 9 reactions and 6 genes.
The model file names no subsystems; reactions are grouped by the subsystem or pathway that their identifiers have in BiGG, VMH, KEGG or MetaCyc, so a group may be only a fragment of its pathway.

1. Glucose 6-phosphate dehydrogenase, EC 1.1.1.363, 1.1.1.49
   D-Glucose 6-phosphate + Nicotinamide adenine dinucleotide phosphate ⇌ 6-phospho-D-glucono-1,5-lactone + H+ + Nicotinamide adenine dinucleotide phosphate - reduced  (cytosol)
   Genes: G_MBLCLPDI_01921

2. 6-phosphogluconolactonase, EC 3.1.1.31
   6-phospho-D-glucono-1,5-lactone + H2O → 6-Phospho-D-gluconate + H+  (cytosol)
   Genes: G_MBLCLPDI_00660

3. Phosphogluconate dehydrogenase, EC 1.1.1.351, 1.1.1.44
   6-Phospho-D-gluconate + Nicotinamide adenine dinucleotide phosphate → CO2 + Nicotinamide adenine dinucleotide phosphate - reduced + D-Ribulose 5-phosphate  (cytosol)
   Genes: G_MBLCLPDI_01922

4. Ribulose 5-phosphate 3-epimerase, EC 5.1.3.1
   D-Ribulose 5-phosphate ⇌ D-Xylulose 5-phosphate  (cytosol)
   Genes: G_MBLCLPDI_01299

5. Transketolase, EC 2.2.1.1
   Alpha-D-Ribose 5-phosphate + D-Xylulose 5-phosphate ⇌ Glyceraldehyde 3-phosphate + Sedoheptulose 7-phosphate  (cytosol)

6. Transaldolase, EC 2.2.1.2
   Glyceraldehyde 3-phosphate + Sedoheptulose 7-phosphate ⇌ D-Erythrose 4-phosphate + D-Fructose 6-phosphate  (cytosol)

7. Transketolase, EC 2.2.1.1
   D-Erythrose 4-phosphate + D-Xylulose 5-phosphate ⇌ D-Fructose 6-phosphate + Glyceraldehyde 3-phosphate  (cytosol)

8. Ribose-5-phosphate isomerase, EC 5.3.1.6
   Alpha-D-Ribose 5-phosphate ⇌ D-Ribulose 5-phosphate  (cytosol)
   Genes: G_MBLCLPDI_00325

9. Glucose 6 phosphate isomerase, EC 5.1.3.15, 5.3.1.9
   D-Glucose 6-phosphate ⇌ Beta D glucose 6 phosphate  (cytosol)
   Genes: G_MBLCLPDI_00462

Genes: G_MBLCLPDI_01921, G_MBLCLPDI_00462, G_MBLCLPDI_01922, G_MBLCLPDI_00660, G_MBLCLPDI_01299, G_MBLCLPDI_00325

Subsystem: Pentose phosphate pathway